LPL_RA3 (Devlin-Moyer/macaw): Nitrotoluene degradation
Organism: Lactiplantibacillus plantarum WCFS1
3 reactions and 2 genes.

- 2 NADPH + 2 H+ + Trinitrotoluene <-> H2O + 2 NADP+ + 4-Hydroxylamino-2,6-dinitrotoluene in the system. rxn07804 (EC 1.-.-.-), encoded by lp_0146 or lp_0829.
- 2 NADH + 2 H+ + Trinitrotoluene <-> H2O + 2 NAD+ + 4-Hydroxylamino-2,6-dinitrotoluene in the system. rxn07807 (EC 1.-.-.-), encoded by lp_0146 or lp_0829.
- 2 NADH + 2 H+ + Trinitrotoluene <-> H2O + 2 NAD+ + 2-Hydroxylamino-4,6-dinitrotoluene in the system. rxn07832 (EC 1.-.-.-), encoded by lp_0146 or lp_0829.